Cardiolipin Biosynthesis CL(8:0/10:0/13:0/19:0) (SMP0226220)

Organism: Homo sapiens
Category: Metabolite Pathway / Metabolic

Summary:
Cardiolipin (CL) is an important component of the inner mitochondrial membrane where it constitutes about 20% of the total lipid composition. It is essential for the optimal function of numerous enzymes that are involved in mitochondrial energy metabolism (Wikipedia). Cardiolipin biosynthesis occurs mainly in the mitochondria, but there also exists an alternative synthesis route for CDP-diacylglycerol that takes place in the endoplasmic reticulum. This second route may supplement this pathway. All membrane-localized enzymes are coloured dark green in the image. First, dihydroxyacetone phosphate (or glycerone phosphate) from glycolysis is used by the cytosolic enzyme glycerol-3-phosphate dehydrogenase [NAD(+)] to synthesize sn-glycerol 3-phosphate. Second, the mitochondrial outer membrane enzyme glycerol-3-phosphate acyltransferase esterifies an acyl-group to the sn-1 position of sn-glycerol 3-phosphate to form 1-acyl-sn-glycerol 3-phosphate (lysophosphatidic acid or LPA). Third, the enzyme 1-acyl-sn-glycerol-3-phosphate acyltransferase converts LPA into phosphatidic acid (PA or 1,2-diacyl-sn-glycerol 3-phosphate) by esterifying an acyl-group to the sn-2 position of the glycerol backbone. PA is then transferred to the inner mitochondrial membrane to continue cardiolipin synthesis. Fourth, magnesium-dependent phosphatidate cytidylyltransferase catalyzes the conversion of PA into CDP-diacylglycerol. Fifth, CDP-diacylglycerol--glycerol-3-phosphate 3-phosphatidyltransferase synthesizes phosphatidylglycerophosphate (PGP). Sixth, phosphatidylglycerophosphatase and protein-tyrosine phosphatase dephosphorylates PGP to form phosphatidylglycerol (PG). Last, cardiolipin synthase catalyzes the synthesis of cardiolipin by transferring a phosphatidyl group from a second CDP-diacylglycerol to PG. It requires a divalent metal cation cofactor.

Proteins:
Glycerol-3-phosphate dehydrogenase [NAD(+)], cytoplasmic (GPD1, P21695); 1-Acyl-sn-glycerol-3-phosphate acyltransferase epsilon (AGPAT5, Q9NUQ2); Phosphatidate cytidylyltransferase 2 (CDS2, O95674); CDP-diacylglycerol--glycerol-3-phosphate 3-phosphatidyltransferase, mitochondrial (PGS1, Q32NB8); Phosphatidylglycerophosphatase and protein-tyrosine phosphatase 1 (PTPMT1, Q8WUK0); Cardiolipin synthase (CRLS1, Q9UJA2); Glycerol-3-phosphate acyltransferase

Genes in the diagram:
GPAM

Metabolites:
Coenzyme A; Cytidine monophosphate; Cytidine triphosphate; Decanoyl-CoA; Dihydroxyacetone phosphate; Glycerol 3-phosphate; Hydrogen Ion; LysoPA(8:0/0:0); NAD; NADH; Octanoyl-CoA; PA(8:0/10:0); PG(16:0/16:0); Phosphate; Pyrophosphate; Water

Reactions among these elements:
1. Dihydroxyacetone phosphate + NADH => Glycerol 3-phosphate + NAD; enzyme: Glycerol-3-phosphate dehydrogenase [NAD(+)], cytoplasmic (GPD1)
2. Octanoyl-CoA + Glycerol 3-phosphate => Coenzyme A + LysoPA(8:0/0:0); enzyme: Glycerol-3-phosphate acyltransferase (GPAM)

References:
PMID 16678169, PMID 21173190, PMID 22409430, PMID 16460752, PMID 24549054, PMID 7772607, PMID 14702039, PMID 17974005